De Novo Triacylglycerol Biosynthesis TG(22:0/10:0/a-25:0) (SMP0036015, PW036917)

Organism: Homo sapiens
Category: Metabolic

Reactions:
1. NADH + Dihydroxyacetone phosphate + Hydrogen Ion => NAD + Glycerol 3-phosphate; catalyst: Glycerol-3-phosphate dehydrogenase [NAD(+)], cytoplasmic (GPD1)
2. Docosanoyl-CoA + Glycerol 3-phosphate => Coenzyme A + LPA(22:0/0:0); catalyst: Glycerol-3-phosphate acyltransferase 1, mitochondrial (GPAM)
3. Decanoyl-CoA + LPA(22:0/0:0) => Coenzyme A + PA(22:0/10:0); catalyst: 1-acyl-sn-glycerol-3-phosphate acyltransferase alpha (AGPAT1)
4. Water + PA(22:0/10:0) => DG(22:0/10:0/0:0) + Phosphate; catalyst: Phosphatidate phosphatase LPIN1 (LPIN1)
5. DG(22:0/10:0/0:0) + Anteisopentacosanoyl-CoA => Coenzyme A + TG(22:0/10:0/a-25:0); catalyst: Diacylglycerol O-acyltransferase 1 (DGAT1)

Linked pathways:
Glycolysis via Dihydroxyacetone phosphate

Proteins:
Glycerol-3-phosphate acyltransferase 1, mitochondrial (GPAM, Q9HCL2); Glycerol-3-phosphate dehydrogenase [NAD(+)], cytoplasmic (GPD1, P21695); 1-acyl-sn-glycerol-3-phosphate acyltransferase alpha (AGPAT1, Q99943); Diacylglycerol O-acyltransferase 1 (DGAT1, O75907); Phosphatidate phosphatase LPIN1 (LPIN1, Q14693)

Metabolites:
Anteisopentacosanoyl-CoA; Coenzyme A; DG(22:0/10:0/0:0); Decanoyl-CoA; Dihydroxyacetone phosphate; Docosanoyl-CoA; Glycerol 3-phosphate; Hydrogen Ion; LPA(22:0/0:0); NAD; NADH; PA(22:0/10:0); Phosphate; TG(22:0/10:0/a-25:0); Water

Description:
A triglyceride (TG, triacylglycerol, TAG, or triacylglyceride) is an ester derived from glycerol and three fatty acids. Triglycerides are the main constituents of body fat in humans and other animals, as well as vegetable fat. They are also present in the blood to enable the bidirectional transference of adipose fat and blood glucose from the liver, and are a major component of human skin oils. (Wikipedia) De novo biosynthesis of triglycerides is also known as the phosphatidic acid pathway, and it is mainly associated with the liver and adipose tissue. All membrane-localized enzymes are coloured dark green in the image. First, dihydroxyacetone phosphate (or glycerone phosphate) from glycolysis is used by the cytosolic enzyme glycerol-3-phosphate dehydrogenase [NAD(+)] to synthesize sn-glycerol 3-phosphate. Second, the mitochondrial outer membrane enzyme glycerol-3-phosphate acyltransferase esterifies an acyl-group to the sn-1 position of sn-glycerol 3-phosphate to form 1-acyl-sn-glycerol 3-phosphate (lysophosphatidic acid or LPA). The next three steps are localized to the endoplasmic reticulum membrane. The enzyme 1-acyl-sn-glycerol-3-phosphate acyltransferase converts LPA into phosphatidic acid (1,2-diacyl-sn-glycerol 3-phosphate) by esterifying an acyl-group to the sn-2 position of the glycerol backbone. Next, magnesium-dependent phosphatidate phosphatase catalyzes the conversion of phosphatidic acid into diacylglycerol. Last, the enzyme diacylglycerol O-acyltransferase synthesizes triacylglycerol from diacylglycerol and a fatty acyl-CoA.

References:
PMID 18238778, PMID 21873652, PMID 16214399, PMID 8944226, PMID 24549054, PMID 7772607, PMID 14702039, PMID 17974005